A KEGG organism pathway
Organism: Methanobacterium sp. MB1 (Prokaryotes > Archaea > Methanobacteriota > Methanobacterium)
Genes are placed on KEGG's reference pathway by orthology. The organism may not use every step.

[Reaction sequence 1]
1. Pyruvate => (S)-2-Acetolactate. (S)-2-Acetolactate + CO2 <=> 2 Pyruvate (R00226, EC 2.2.1.6). Catalysed by acetolactate synthase I/II/III large subunit: MBMB1_1471, ilvB (MBMB1_2058); acetolactate synthase I/III small subunit: ilvH (MBMB1_2057).
2. (S)-2-Acetolactate <=> 3-Hydroxy-3-methyl-2-oxobutanoic acid (R05071, EC 1.1.1.86). Catalysed by ketol-acid reductoisomerase: ilvC (MBMB1_2056).
3. 3-Hydroxy-3-methyl-2-oxobutanoic acid => (R)-2,3-Dihydroxy-3-methylbutanoate. (R)-2,3-Dihydroxy-3-methylbutanoate + NADP+ <=> 3-Hydroxy-3-methyl-2-oxobutanoic acid + NADPH + H+ (R04440, EC 1.1.1.86). Catalysed by ketol-acid reductoisomerase: ilvC.
- Alternative to steps 2-3: (S)-2-Acetolactate => (R)-2,3-Dihydroxy-3-methylbutanoate. (R)-2,3-Dihydroxy-3-methylbutanoate + NADP+ <=> (S)-2-Acetolactate + NADPH + H+ (R04439, EC 1.1.1.86). Catalysed by ketol-acid reductoisomerase: ilvC.
4. (R)-2,3-Dihydroxy-3-methylbutanoate => 3-Methyl-2-oxobutanoic acid. (R)-2,3-Dihydroxy-3-methylbutanoate <=> 3-Methyl-2-oxobutanoic acid + H2O (R04441, EC 4.2.1.9). Catalysed by dihydroxy-acid dehydratase: ilvD (MBMB1_2064).
5. 3-Methyl-2-oxobutanoic acid <=> L-Valine. L-Valine + 2-Oxoglutarate <=> 3-Methyl-2-oxobutanoic acid + L-Glutamate (R01214, EC 2.6.1.42). Catalysed by branched-chain amino acid aminotransferase: ilvE (MBMB1_2050).
6. New starting compound: 2-Oxobutanoate => (S)-2-Aceto-2-hydroxybutanoate. Pyruvate + 2-Oxobutanoate <=> (S)-2-Aceto-2-hydroxybutanoate + CO2 (R08648, EC 2.2.1.6). Catalysed by acetolactate synthase I/II/III large subunit: MBMB1_1471, ilvB; acetolactate synthase I/III small subunit: ilvH.
7. (S)-2-Aceto-2-hydroxybutanoate <=> (R)-3-Hydroxy-3-methyl-2-oxopentanoate (R05069, EC 1.1.1.86). Catalysed by ketol-acid reductoisomerase: ilvC.
8. (R)-3-Hydroxy-3-methyl-2-oxopentanoate => (R)-2,3-Dihydroxy-3-methylpentanoate. (R)-2,3-Dihydroxy-3-methylpentanoate + NADP+ <=> (R)-3-Hydroxy-3-methyl-2-oxopentanoate + NADPH + H+ (R05068, EC 1.1.1.86). Catalysed by ketol-acid reductoisomerase: ilvC.
9. (R)-2,3-Dihydroxy-3-methylpentanoate => (S)-3-Methyl-2-oxopentanoic acid. (R)-2,3-Dihydroxy-3-methylpentanoate <=> (S)-3-Methyl-2-oxopentanoic acid + H2O (R05070, EC 4.2.1.9). Catalysed by dihydroxy-acid dehydratase: ilvD.
10. (S)-3-Methyl-2-oxopentanoic acid <=> L-Isoleucine. L-Isoleucine + 2-Oxoglutarate <=> (S)-3-Methyl-2-oxopentanoic acid + L-Glutamate (R02199, EC 2.6.1.42). Catalysed by branched-chain amino acid aminotransferase: ilvE.

[Reaction sequence 2]
1. L-Aspartate => 4-Phospho-L-aspartate. ATP + L-Aspartate <=> ADP + 4-Phospho-L-aspartate (R00480, EC 2.7.2.4). Catalysed by aspartate kinase: MBMB1_0736.
2. 4-Phospho-L-aspartate => L-Aspartate 4-semialdehyde. L-Aspartate 4-semialdehyde + Orthophosphate + NADP+ <=> 4-Phospho-L-aspartate + NADPH + H+ (R02291, EC 1.2.1.11). Catalysed by aspartate-semialdehyde dehydrogenase: asd (MBMB1_0739).
3. L-Aspartate 4-semialdehyde => (2S,4S)-4-Hydroxy-2,3,4,5-tetrahydrodipicolinate. L-Aspartate 4-semialdehyde + Pyruvate <=> (2S,4S)-4-Hydroxy-2,3,4,5-tetrahydrodipicolinate + H2O (R10147, EC 4.3.3.7). Catalysed by 4-hydroxy-tetrahydrodipicolinate synthase: dapA (MBMB1_0737).
4. (2S,4S)-4-Hydroxy-2,3,4,5-tetrahydrodipicolinate => 2,3,4,5-Tetrahydrodipicolinate. 2,3,4,5-Tetrahydrodipicolinate + NAD+ + H2O <=> (2S,4S)-4-Hydroxy-2,3,4,5-tetrahydrodipicolinate + NADH + H+ (R04198, EC 1.17.1.8). Catalysed by 4-hydroxy-tetrahydrodipicolinate reductase: dapB1 (MBMB1_0738), dapB3 (MBMB1_0752). Alternatively: 2,3,4,5-Tetrahydrodipicolinate + NADP+ + H2O <=> (2S,4S)-4-Hydroxy-2,3,4,5-tetrahydrodipicolinate + NADPH + H+ (R04199, EC 1.17.1.8). Catalysed by 4-hydroxy-tetrahydrodipicolinate reductase: dapB1, dapB3.
5. 2,3,4,5-Tetrahydrodipicolinate => LL-2,6-Diaminoheptanedioate. LL-2,6-Diaminoheptanedioate + 2-Oxoglutarate <=> 2,3,4,5-Tetrahydrodipicolinate + L-Glutamate + H2O (R07613, EC 2.6.1.83). Catalysed by LL-diaminopimelate aminotransferase: dapL (MBMB1_0946).
6. LL-2,6-Diaminoheptanedioate <=> meso-2,6-Diaminoheptanedioate (R02735, EC 5.1.1.7). Catalysed by diaminopimelate epimerase: dapF (MBMB1_2022).
7. meso-2,6-Diaminoheptanedioate => L-Lysine. meso-2,6-Diaminoheptanedioate <=> L-Lysine + CO2 (R00451, EC 4.1.1.20). Catalysed by diaminopimelate decarboxylase: lysA (MBMB1_2021).

[Reaction sequence 3]
1. Chorismate => Anthranilate. Chorismate + Ammonia <=> Anthranilate + Pyruvate + H2O (R00985, EC 4.1.3.27). Catalysed by anthranilate synthase component I: trpE (MBMB1_0274); anthranilate synthase component II: trpG (MBMB1_0273). Alternatively: Chorismate + L-Glutamine <=> Anthranilate + Pyruvate + L-Glutamate (R00986, EC 4.1.3.27). Catalysed by anthranilate synthase component I: trpE; anthranilate synthase component II: trpG.
2. Anthranilate => N-(5-Phospho-D-ribosyl)anthranilate. N-(5-Phospho-D-ribosyl)anthranilate + Diphosphate <=> Anthranilate + 5-Phospho-alpha-D-ribose 1-diphosphate (R01073, EC 2.4.2.18). Catalysed by anthranilate phosphoribosyltransferase: trpD (MBMB1_0268).
3. N-(5-Phospho-D-ribosyl)anthranilate <=> 1-(2-Carboxyphenylamino)-1-deoxy-D-ribulose 5-phosphate (R03509, EC 5.3.1.24). Catalysed by phosphoribosylanthranilate isomerase: MBMB1_0271.
4. 1-(2-Carboxyphenylamino)-1-deoxy-D-ribulose 5-phosphate => Indoleglycerol phosphate. 1-(2-Carboxyphenylamino)-1-deoxy-D-ribulose 5-phosphate <=> Indoleglycerol phosphate + CO2 + H2O (R03508, EC 4.1.1.48). Catalysed by indole-3-glycerol phosphate synthase: trpC (MBMB1_0272).
5. Indoleglycerol phosphate => L-Tryptophan. L-Serine + Indoleglycerol phosphate <=> L-Tryptophan + D-Glyceraldehyde 3-phosphate + H2O (R02722, EC 4.2.1.20). Catalysed by tryptophan synthase alpha chain: trpA (MBMB1_0269); tryptophan synthase beta chain: trpB1 (MBMB1_0270); tryptophan synthase beta chain: trpB2 (MBMB1_0010).

[Reaction sequence 4]
1. L-Glutamate => N-Acetyl-L-glutamate. Acetyl-CoA + L-Glutamate <=> CoA + N-Acetyl-L-glutamate (R00259, EC 2.3.1.1). Catalysed by glutamate N-acetyltransferase / amino-acid N-acetyltransferase: argJ (MBMB1_0944).
2. N-Acetyl-L-glutamate => N-Acetyl-L-glutamate 5-phosphate. ATP + N-Acetyl-L-glutamate <=> ADP + N-Acetyl-L-glutamate 5-phosphate (R02649, EC 2.7.2.8). Catalysed by acetylglutamate kinase: argB (MBMB1_0867).
3. N-Acetyl-L-glutamate 5-phosphate => N-Acetyl-L-glutamate 5-semialdehyde. N-Acetyl-L-glutamate 5-semialdehyde + Orthophosphate + NADP+ <=> N-Acetyl-L-glutamate 5-phosphate + NADPH + H+ (R03443, EC 1.2.1.38). Catalysed by N-acetyl-gamma-glutamyl-phosphate reductase: argC (MBMB1_0865).
4. N-Acetyl-L-glutamate 5-semialdehyde => N-Acetylornithine. N-Acetylornithine + 2-Oxoglutarate <=> N-Acetyl-L-glutamate 5-semialdehyde + L-Glutamate (R02283, EC 2.6.1.11). Catalysed by acetylornithine/N-succinyldiaminopimelate aminotransferase: argD (MBMB1_2020).
5. N-Acetylornithine => L-Ornithine. N-Acetylornithine + L-Glutamate <=> L-Ornithine + N-Acetyl-L-glutamate (R02282, EC 2.3.1.35). Catalysed by glutamate N-acetyltransferase / amino-acid N-acetyltransferase: argJ.

[Reaction sequence 5]
1. Pyruvate => (R)-2-Methylmalate. Acetyl-CoA + Pyruvate + H2O <=> (R)-2-Methylmalate + CoA (R07399, EC 2.3.3.21). Catalysed by (R)-citramalate synthase: cimA (MBMB1_0337).
2. (R)-2-Methylmalate => 2-Methylmaleate. (R)-2-Methylmalate <=> 2-Methylmaleate + H2O (R03896, EC 4.2.1.35). Catalysed by 3-isopropylmalate/(R)-2-methylmalate dehydratase large subunit: leuC1 (MBMB1_1954); 3-isopropylmalate/(R)-2-methylmalate dehydratase small subunit: leuD2 (MBMB1_1953).
3. 2-Methylmaleate => D-erythro-3-Methylmalate. 2-Methylmaleate + H2O <=> D-erythro-3-Methylmalate (R03898, EC 4.2.1.35). Catalysed by 3-isopropylmalate/(R)-2-methylmalate dehydratase large subunit: leuC1; 3-isopropylmalate/(R)-2-methylmalate dehydratase small subunit: leuD2.
4. D-erythro-3-Methylmalate => 2-Oxobutanoate. 2-Oxobutanoate + CO2 + NADH + H+ <=> D-erythro-3-Methylmalate + NAD+ (R00994, EC 1.1.1.85). Catalysed by 3-isopropylmalate dehydrogenase: leuB3 (MBMB1_1952).

[Reaction sequence 6]
1. D-Fructose 6-phosphate <=> D-arabino-Hex-3-ulose 6-phosphate. D-arabino-Hex-3-ulose 6-phosphate <=> D-Fructose 6-phosphate (R05339, EC 5.3.1.27). Catalysed by 6-phospho-3-hexuloisomerase: MBMB1_0100, MBMB1_1368.
2. D-arabino-Hex-3-ulose 6-phosphate <=> D-Ribulose 5-phosphate. D-Ribulose 5-phosphate + Formaldehyde <=> D-arabino-Hex-3-ulose 6-phosphate (R05338, EC 4.1.2.43). Catalysed by 3-hexulose-6-phosphate synthase: MBMB1_0388; bifunctional enzyme Fae/Hps: fae-hps (MBMB1_0009).
3. D-Ribulose 5-phosphate <=> D-Ribose 5-phosphate. D-Ribose 5-phosphate <=> D-Ribulose 5-phosphate (R01056, EC 5.3.1.6). Catalysed by ribose 5-phosphate isomerase A: rpiA (MBMB1_0894).

[Reaction sequence 7]
1. Carbamoyl phosphate + L-Ornithine => L-Citrulline. Carbamoyl phosphate + L-Ornithine <=> Orthophosphate + L-Citrulline (R01398, EC 2.1.3.3). Catalysed by ornithine carbamoyltransferase: argF (MBMB1_2060).
2. L-Citrulline + L-Aspartate => N-(L-Arginino)succinate. ATP + L-Citrulline + L-Aspartate <=> AMP + Diphosphate + N-(L-Arginino)succinate (R01954, EC 6.3.4.5). Catalysed by argininosuccinate synthase: argG (MBMB1_1819).
3. N-(L-Arginino)succinate => L-Arginine + Fumarate. N-(L-Arginino)succinate <=> Fumarate + L-Arginine (R01086, EC 4.3.2.1). Catalysed by argininosuccinate lyase: argH (MBMB1_1387).

[Reaction sequence 8]
1. L-Serine => O-Acetyl-L-serine. L-Serine + Acetyl-CoA <=> O-Acetyl-L-serine + CoA (R00586, EC 2.3.1.30). Catalysed by serine O-acetyltransferase: cysE (MBMB1_1165).
2. O-Acetyl-L-serine + Hydrogen sulfide => L-Cysteine. O-Acetyl-L-serine + Hydrogen sulfide <=> L-Cysteine + Acetate (R00897, EC 2.5.1.47). Catalysed by cysteine synthase: cysK1 (MBMB1_1164).

[Reaction sequence 9 (genes listed for only part of it)]
1. 5-Phospho-alpha-D-ribose 1-diphosphate => 1-(5-Phospho-D-ribosyl)-ATP. 1-(5-Phospho-D-ribosyl)-ATP + Diphosphate <=> ATP + 5-Phospho-alpha-D-ribose 1-diphosphate (R01071, EC 2.4.2.17). Catalysed by ATP phosphoribosyltransferase: hisG (MBMB1_0062).
2. 1-(5-Phospho-D-ribosyl)-ATP => Phosphoribosyl-AMP. 1-(5-Phospho-D-ribosyl)-ATP + H2O <=> Phosphoribosyl-AMP + Diphosphate (R04035, EC 3.6.1.31). Catalysed by phosphoribosyl-ATP pyrophosphohydrolase: MBMB1_1733.
3. Phosphoribosyl-AMP => 5-(5-Phospho-D-ribosylaminoformimino)-1-(5-phosphoribosyl)-imidazole-4-carboxamide. Phosphoribosyl-AMP + H2O <=> 5-(5-Phospho-D-ribosylaminoformimino)-1-(5-phosphoribosyl)-imidazole-4-carboxamide (R04037, EC 3.5.4.19). Catalysed by phosphoribosyl-AMP cyclohydrolase: MBMB1_1363.
4. 5-(5-Phospho-D-ribosylaminoformimino)-1-(5-phosphoribosyl)-imidazole-4-carboxamide <=> N-(5'-Phospho-D-1'-ribulosylformimino)-5-amino-1-(5''-phospho-D-ribosyl)-4-imidazolecarboxamide (R04640, EC 5.3.1.16). Catalysed by phosphoribosylformimino-5-aminoimidazole carboxamide ribotide isomerase: MBMB1_0587, hisA (MBMB1_0685).
5. N-(5'-Phospho-D-1'-ribulosylformimino)-5-amino-1-(5''-phospho-D-ribosyl)-4-imidazolecarboxamide => D-erythro-1-(Imidazol-4-yl)glycerol 3-phosphate. N-(5'-Phospho-D-1'-ribulosylformimino)-5-amino-1-(5''-phospho-D-ribosyl)-4-imidazolecarboxamide + L-Glutamine <=> D-erythro-1-(Imidazol-4-yl)glycerol 3-phosphate + 1-(5'-Phosphoribosyl)-5-amino-4-imidazolecarboxamide + L-Glutamate (R04558, EC 4.3.2.10). Catalysed by imidazole glycerol-phosphate synthase subunit HisF: hisF1 (MBMB1_0066), hisF3 (MBMB1_2002); imidazole glycerol-phosphate synthase subunit HisH: hisH (MBMB1_0043).
6. D-erythro-1-(Imidazol-4-yl)glycerol 3-phosphate => 3-(Imidazol-4-yl)-2-oxopropyl phosphate. D-erythro-1-(Imidazol-4-yl)glycerol 3-phosphate <=> 3-(Imidazol-4-yl)-2-oxopropyl phosphate + H2O (R03457, EC 4.2.1.19). Catalysed by imidazoleglycerol-phosphate dehydratase: hisB (MBMB1_0006).
7. 3-(Imidazol-4-yl)-2-oxopropyl phosphate => L-Histidinol phosphate. L-Histidinol phosphate + 2-Oxoglutarate <=> 3-(Imidazol-4-yl)-2-oxopropyl phosphate + L-Glutamate (R03243, EC 2.6.1.9). Catalysed by histidinol-phosphate aminotransferase: hisC (MBMB1_0404).
8. L-Histidinol phosphate => L-Histidinol. Reaction R03013. No gene is listed for this step.
9. L-Histidinol => L-Histidinal. L-Histidinol + NAD+ <=> L-Histidinal + NADH + H+ (R03012, EC 1.1.1.23). Catalysed by histidinol dehydrogenase: hisD (MBMB1_1064).
10. L-Histidinal => L-Histidine. L-Histidinal + H2O + NAD+ <=> L-Histidine + NADH + H+ (R01163, EC 1.1.1.23). Catalysed by histidinol dehydrogenase: hisD.

[Reaction sequence 10 (genes listed for only part of it)]
1. L-Aspartate => 4-Phospho-L-aspartate. Reaction R00480 (MBMB1_0736), as in step 1 of reaction sequence 2.
2. 4-Phospho-L-aspartate => L-Aspartate 4-semialdehyde. Reaction R02291 (asd), as in step 2 of reaction sequence 2.
3. L-Aspartate 4-semialdehyde => L-Homoserine. L-Homoserine + NAD+ <=> L-Aspartate 4-semialdehyde + NADH + H+ (R01773, EC 1.1.1.3). Catalysed by homoserine dehydrogenase: hom1 (MBMB1_1170), hom3 (MBMB1_1787). Alternatively: L-Homoserine + NADP+ <=> L-Aspartate 4-semialdehyde + NADPH + H+ (R01775, EC 1.1.1.3). Catalysed by homoserine dehydrogenase: hom1, hom3.
4. L-Homoserine => O-Succinyl-L-homoserine. Succinyl-CoA + L-Homoserine <=> CoA + O-Succinyl-L-homoserine (R01777, EC 2.3.1.46). Catalysed by homoserine O-acetyltransferase/O-succinyltransferase: metX (MBMB1_1145), MBMB1_1980.
5. O-Succinyl-L-homoserine => L-Cystathionine. Reaction R03260. No gene is listed for this step.
6. From the product of step 3: L-Homoserine => O-Phospho-L-homoserine. Reaction R01771. No gene is listed for this step.
7. O-Phospho-L-homoserine => L-Cystathionine. Reaction R13363. No gene is listed for this step.
8. L-Cystathionine => L-Homocysteine. L-Cystathionine + H2O <=> L-Homocysteine + Ammonia + Pyruvate (R01286, EC 4.4.1.13). Catalysed by cysteine-S-conjugate beta-lyase: MBMB1_1156.
9. L-Homocysteine => L-Methionine. 5-Methyltetrahydropteroyltri-L-glutamate + L-Homocysteine <=> Tetrahydropteroyltri-L-glutamate + L-Methionine (R04405, EC 2.1.1.14). Catalysed by 5-methyltetrahydropteroyltriglutamate--homocysteine methyltransferase: metE (MBMB1_0535).

[Reaction sequence 11 (genes listed for only part of it)]
1. Glycerone phosphate <=> D-Glyceraldehyde 3-phosphate. D-Glyceraldehyde 3-phosphate <=> Glycerone phosphate (R01015, EC 5.3.1.1). Catalysed by triosephosphate isomerase (TIM): tpiA (MBMB1_0223).
2. D-Glyceraldehyde 3-phosphate <=> 3-Phospho-D-glyceroyl phosphate. D-Glyceraldehyde 3-phosphate + Orthophosphate + NAD+ <=> 3-Phospho-D-glyceroyl phosphate + NADH + H+ (R01061, EC 1.2.1.59). Catalysed by glyceraldehyde-3-phosphate dehydrogenase (NAD(P)+) (phosphorylating): gap (MBMB1_0326). Alternatively: D-Glyceraldehyde 3-phosphate + Orthophosphate + NADP+ <=> 3-Phospho-D-glyceroyl phosphate + NADPH + H+ (R01063, EC 1.2.1.59). Catalysed by glyceraldehyde-3-phosphate dehydrogenase (NAD(P)+) (phosphorylating): gap.
3. 3-Phospho-D-glyceroyl phosphate <=> 3-Phospho-D-glycerate. ATP + 3-Phospho-D-glycerate <=> ADP + 3-Phospho-D-glyceroyl phosphate (R01512, EC 2.7.2.3). Catalysed by phosphoglycerate kinase: pgk (MBMB1_0224).
4. 3-Phospho-D-glycerate <=> 2-Phospho-D-glycerate. 2-Phospho-D-glycerate <=> 3-Phospho-D-glycerate (R01518, EC 5.4.2.12). Catalysed by 2,3-bisphosphoglycerate-independent phosphoglycerate mutase: apgM1 (MBMB1_0408), apgM2 (MBMB1_1171).
5. 2-Phospho-D-glycerate <=> Phosphoenolpyruvate. 2-Phospho-D-glycerate <=> Phosphoenolpyruvate + H2O (R00658, EC 4.2.1.11). Catalysed by enolase 1/2/3: eno (MBMB1_0807).
6. Phosphoenolpyruvate => Pyruvate. Reaction R00200. No gene is listed for this step.

[Reaction sequence 12 (genes listed for only part of it)]
1. Phosphoenolpyruvate + D-Erythrose 4-phosphate => 2-Dehydro-3-deoxy-D-arabino-heptonate 7-phosphate. Reaction R01826. No gene is listed for this step.
2. 2-Dehydro-3-deoxy-D-arabino-heptonate 7-phosphate => 3-Dehydroquinate. Reaction R03083. No gene is listed for this step.
3. 3-Dehydroquinate => 3-Dehydroshikimate. 3-Dehydroquinate <=> 3-Dehydroshikimate + H2O (R03084, EC 4.2.1.10). Catalysed by 3-dehydroquinate dehydratase I: aroD (MBMB1_1354).
4. 3-Dehydroshikimate => Shikimate. Shikimate + NADP+ <=> 3-Dehydroshikimate + NADPH + H+ (R02413, EC 1.1.1.25). Catalysed by shikimate dehydrogenase: aroE (MBMB1_1360).
5. Shikimate => Shikimate 3-phosphate. ATP + Shikimate <=> ADP + Shikimate 3-phosphate (R02412, EC 2.7.1.71). Catalysed by shikimate kinase: aroK (MBMB1_0733).
6. Shikimate 3-phosphate => 5-O-(1-Carboxyvinyl)-3-phosphoshikimate. Phosphoenolpyruvate + Shikimate 3-phosphate <=> Orthophosphate + 5-O-(1-Carboxyvinyl)-3-phosphoshikimate (R03460, EC 2.5.1.19). Catalysed by 3-phosphoshikimate 1-carboxyvinyltransferase: aroA (MBMB1_0855).
7. 5-O-(1-Carboxyvinyl)-3-phosphoshikimate => Chorismate. 5-O-(1-Carboxyvinyl)-3-phosphoshikimate <=> Chorismate + Orthophosphate (R01714, EC 4.2.3.5). Catalysed by chorismate synthase: aroC (MBMB1_1205).

[Reaction sequence 13]
1. Chorismate <=> Prephenate (R01715, EC 5.4.99.5). Catalysed by chorismate mutase: MBMB1_0734.
2. Prephenate => Phenylpyruvate. Prephenate <=> Phenylpyruvate + H2O + CO2 (R01373, EC 4.2.1.51). Catalysed by prephenate dehydratase: pheA (MBMB1_1774).
3. Phenylpyruvate => L-Phenylalanine. L-Phenylalanine + 2-Oxoglutarate <=> Phenylpyruvate + L-Glutamate (R00694, EC 2.6.1.1, 2.6.1.9). Catalysed by aspartate aminotransferase: MBMB1_1259, MBMB1_1394; histidinol-phosphate aminotransferase: hisC.

[Reaction sequence 14]
1. Chorismate => Prephenate. Reaction R01715 (MBMB1_0734), as in step 1 of reaction sequence 13.
2. Prephenate => 3-(4-Hydroxyphenyl)pyruvate. Prephenate + NAD+ <=> 3-(4-Hydroxyphenyl)pyruvate + CO2 + NADH + H+ (R01728, EC 1.3.1.12). Catalysed by prephenate dehydrogenase: MBMB1_0282.
3. 3-(4-Hydroxyphenyl)pyruvate => L-Tyrosine. L-Tyrosine + 2-Oxoglutarate <=> 3-(4-Hydroxyphenyl)pyruvate + L-Glutamate (R00734, EC 2.6.1.1, 2.6.1.9). Catalysed by aspartate aminotransferase: MBMB1_1259, MBMB1_1394; histidinol-phosphate aminotransferase: hisC.

[Reaction sequence 15 (genes listed for only part of it)]
1. 3-Phospho-D-glycerate <=> 3-Phosphonooxypyruvate. 3-Phospho-D-glycerate + NAD+ <=> 3-Phosphonooxypyruvate + NADH + H+ (R01513, EC 1.1.1.95). Catalysed by D-3-phosphoglycerate dehydrogenase / 2-oxoglutarate reductase: serA (MBMB1_1587).
2. 3-Phosphonooxypyruvate <=> O-Phospho-L-serine. Reaction R04173. No gene is listed for this step.
3. O-Phospho-L-serine => L-Serine. O-Phospho-L-serine + H2O <=> L-Serine + Orthophosphate (R00582, EC 3.1.3.3). Catalysed by phosphoserine phosphatase: MBMB1_0294.

[Further reactions]
- N-Succinyl-2-L-amino-6-oxoheptanedioate => N-Succinyl-LL-2,6-diaminoheptanedioate. N-Succinyl-LL-2,6-diaminoheptanedioate + 2-Oxoglutarate <=> N-Succinyl-2-L-amino-6-oxoheptanedioate + L-Glutamate (R04475, EC 2.6.1.17). Catalysed by acetylornithine/N-succinyldiaminopimelate aminotransferase: argD.
- L-Methionine => S-Adenosyl-L-methionine. Orthophosphate + Diphosphate + S-Adenosyl-L-methionine <=> ATP + L-Methionine + H2O (R00177, EC 2.5.1.6). Catalysed by S-adenosylmethionine synthetase: mat (MBMB1_1964).
- 2-Oxoglutarate + Acetyl-CoA => (R)-2-Hydroxybutane-1,2,4-tricarboxylate. Acetyl-CoA + H2O + 2-Oxoglutarate <=> (R)-2-Hydroxybutane-1,2,4-tricarboxylate + CoA (R00271, EC 2.3.3.14). Catalysed by methanogen homocitrate synthase: aksA (MBMB1_0290).
- (R)-2-Hydroxybutane-1,2,4-tricarboxylate => (Z)-But-1-ene-1,2,4-tricarboxylate. (R)-2-Hydroxybutane-1,2,4-tricarboxylate <=> (Z)-But-1-ene-1,2,4-tricarboxylate + H2O (R03444, EC 4.2.1.114). Catalysed by methanogen homoaconitase large subunit: leuC2 (MBMB1_0289); methanogen homoaconitase small subunit: leuD1 (MBMB1_0696).
- (Z)-But-1-ene-1,2,4-tricarboxylate => Homoisocitrate. Homoisocitrate <=> (Z)-But-1-ene-1,2,4-tricarboxylate + H2O (R04371, EC 4.2.1.114). Catalysed by methanogen homoaconitase large subunit: leuC2; methanogen homoaconitase small subunit: leuD1.
- (R)-2-Hydroxybutane-1,2,4-tricarboxylate <=> Homoisocitrate (R09720, EC 4.2.1.114). Catalysed by methanogen homoaconitase large subunit: leuC2; methanogen homoaconitase small subunit: leuD1.
- Homoisocitrate => 2-Oxoadipate. Homoisocitrate + NAD+ <=> 2-Oxoadipate + CO2 + NADH + H+ (R01934, EC 1.1.1.87). Catalysed by methanogen homoisocitrate dehydrogenase: leuB1 (MBMB1_1404).
- O-Phospho-L-homoserine => L-Threonine. O-Phospho-L-homoserine + H2O <=> L-Threonine + Orthophosphate (R01466, EC 4.2.3.1). Catalysed by threonine synthase: thrC (MBMB1_1372).
- D-Fructose 1,6-bisphosphate <=> D-Glyceraldehyde 3-phosphate. D-Fructose 1,6-bisphosphate <=> Glycerone phosphate + D-Glyceraldehyde 3-phosphate (R01068, EC 4.1.2.13). Catalysed by fructose 1,6-bisphosphate aldolase/phosphatase: MBMB1_1403; fructose-bisphosphate aldolase / 2-amino-3,7-dideoxy-D-threo-hept-6-ulosonate synthase: MBMB1_1070.
- L-Arogenate => L-Phenylalanine. L-Arogenate <=> L-Phenylalanine + H2O + CO2 (R00691, EC 4.2.1.51). Catalysed by prephenate dehydratase: pheA.
- D-Ribose 5-phosphate => 5-Phospho-alpha-D-ribose 1-diphosphate. ATP + D-Ribose 5-phosphate <=> AMP + 5-Phospho-alpha-D-ribose 1-diphosphate (R01049, EC 2.7.6.1). Catalysed by ribose-phosphate pyrophosphokinase: prs (MBMB1_0525).
- Pyruvate => Oxaloacetate. ATP + Pyruvate + HCO3- <=> ADP + Orthophosphate + Oxaloacetate (R00344, EC 6.4.1.1). Catalysed by pyruvate carboxylase subunit A: pycA (MBMB1_0764); pyruvate carboxylase subunit B: pycB (MBMB1_1635).
- 3-Methyl-2-oxobutanoic acid => alpha-Isopropylmalate. alpha-Isopropylmalate + CoA <=> Acetyl-CoA + 3-Methyl-2-oxobutanoic acid + H2O (R01213, EC 2.3.3.13). Catalysed by 2-isopropylmalate synthase: leuA (MBMB1_0015).
- alpha-Isopropylmalate => (2R,3S)-3-Isopropylmalate. (2R,3S)-3-Isopropylmalate <=> alpha-Isopropylmalate (R10170, EC 4.2.1.33). Catalysed by 3-isopropylmalate/(R)-2-methylmalate dehydratase large subunit: leuC1; 3-isopropylmalate/(R)-2-methylmalate dehydratase small subunit: leuD2.
- (2R,3S)-3-Isopropylmalate => 4-Methyl-2-oxopentanoate. (2R,3S)-3-Isopropylmalate + NAD+ <=> 4-Methyl-2-oxopentanoate + CO2 + NADH + H+ (R10052, EC 1.1.1.85). Catalysed by 3-isopropylmalate dehydrogenase: leuB3.
- L-Aspartate <=> Oxaloacetate. L-Aspartate + 2-Oxoglutarate <=> Oxaloacetate + L-Glutamate (R00355, EC 2.6.1.1). Catalysed by aspartate aminotransferase: MBMB1_1259, MBMB1_1394.
- L-Aspartate => L-Asparagine. ATP + L-Aspartate + L-Glutamine + H2O <=> AMP + Diphosphate + L-Asparagine + L-Glutamate (R00578, EC 6.3.5.4). Catalysed by asparagine synthase (glutamine-hydrolysing): MBMB1_1167.
- L-Glutamate => L-Glutamine. ATP + L-Glutamate + Ammonia <=> ADP + Orthophosphate + L-Glutamine (R00253, EC 6.3.1.2). Catalysed by glutamine synthetase: glnA1 (MBMB1_0148), glnA3 (MBMB1_0586), MBMB1_1213.
- Glycine <=> L-Serine. 5,10-Methylenetetrahydrofolate + Glycine + H2O <=> Tetrahydrofolate + L-Serine (R00945, EC 2.1.2.1). Catalysed by glycine hydroxymethyltransferase: glyA (MBMB1_1959).
- O-Phospho-L-serine => L-Cysteine. O-Phospho-L-serine + Hydrogen sulfide <=> L-Cysteine + Orthophosphate (R07274, EC 2.5.1.47). Catalysed by cysteine synthase: cysK1.
- L-Histidinol => L-Histidine. L-Histidinol + 2 NAD+ + H2O <=> L-Histidine + 2 NADH + 2 H+ (R01158, EC 1.1.1.23). Catalysed by histidinol dehydrogenase: hisD.
- L-Leucine <=> 4-Methyl-2-oxopentanoate. L-Leucine + 2-Oxoglutarate <=> 4-Methyl-2-oxopentanoate + L-Glutamate (R01090, EC 2.6.1.42). Catalysed by branched-chain amino acid aminotransferase: ilvE.

Name of this pathway: Biosynthesis of amino acids - Methanobacterium sp. MB1
KEGG pathway meth01230
Class: Pathway map

This map presents a modular architecture of the biosynthesis pathways of twenty amino acids, which may be viewed as consisting of the core part and its extensions. The core part is the KEGG module for conversion of three-carbon compounds from glyceraldehyde-3P to pyruvate, together with the pathways around serine and glycine. This KEGG module is the most conserved one in the KEGG MODULE database and is found in almost all the completely sequenced genomes. The extensions are the pathways containing the reaction modules RM001, RM033, RM032, and RM002 for biosynthesis of branched-chain amino acids (left) and basic amino acids (bottom), and the pathways for biosynthesis of histidine and aromatic amino acids (top right). It is interesting to note that the so-called essential amino acids that cannot be synthesized in human and other organisms generally appear in these extensions. Furthermore, the bottom extension of basic amino acids appears to be most divergent containing multiple pathways for lysine biosynthesis and multiple gene sets for arginine biosynthesis.

[Modules complete in this genome]
- Lysine biosynthesis, DAP aminotransferase pathway, aspartate => lysine (M00527)
- Valine/isoleucine biosynthesis, pyruvate => valine / 2-oxobutanoate => isoleucine (M00019)
- Cysteine biosynthesis, serine => cysteine (M00021)
- Tryptophan biosynthesis, chorismate => tryptophan (M00023)
- Ornithine biosynthesis, glutamate => ornithine (M00028)
- PRPP biosynthesis, ribose-5P => PRPP (M00005)
- Isoleucine biosynthesis, pyruvate => 2-oxobutanoate (M00535)
- 2-Oxocarboxylic acid chain extension, 2-oxoglutarate => 2-oxoadipate => 2-oxopimelate => 2-oxosuberate (M00608)
- Pentose phosphate pathway, archaea, fructose-6P => ribose-5P (M00580)
- Leucine biosynthesis, 2-oxoisovalerate => 2-oxoisocaproate (M00432)
- Arginine biosynthesis, ornithine => arginine (M00844)
